Cardiolipin Biosynthesis CL(11:0/17:0/a-17:0/25:0) (SMP0259400)

Organism: Mus musculus
Category: Metabolite Pathway / Metabolic

Summary:
Cardiolipin (CL) is an important component of the inner mitochondrial membrane where it constitutes about 20% of the total lipid composition. It is essential for the optimal function of numerous enzymes that are involved in mitochondrial energy metabolism (Wikipedia). Cardiolipin biosynthesis occurs mainly in the mitochondria, but there also exists an alternative synthesis route for CDP-diacylglycerol that takes place in the endoplasmic reticulum. This second route may supplement this pathway. All membrane-localized enzymes are coloured dark green in the image. First, dihydroxyacetone phosphate (or glycerone phosphate) from glycolysis is used by the cytosolic enzyme glycerol-3-phosphate dehydrogenase [NAD(+)] to synthesize sn-glycerol 3-phosphate. Second, the mitochondrial outer membrane enzyme glycerol-3-phosphate acyltransferase esterifies an acyl-group to the sn-1 position of sn-glycerol 3-phosphate to form 1-acyl-sn-glycerol 3-phosphate (lysophosphatidic acid or LPA). Third, the enzyme 1-acyl-sn-glycerol-3-phosphate acyltransferase converts LPA into phosphatidic acid (PA or 1,2-diacyl-sn-glycerol 3-phosphate) by esterifying an acyl-group to the sn-2 position of the glycerol backbone. PA is then transferred to the inner mitochondrial membrane to continue cardiolipin synthesis. Fourth, magnesium-dependent phosphatidate cytidylyltransferase catalyzes the conversion of PA into CDP-diacylglycerol. Fifth, CDP-diacylglycerol--glycerol-3-phosphate 3-phosphatidyltransferase synthesizes phosphatidylglycerophosphate (PGP). Sixth, phosphatidylglycerophosphatase and protein-tyrosine phosphatase dephosphorylates PGP to form phosphatidylglycerol (PG). Last, cardiolipin synthase catalyzes the synthesis of cardiolipin by transferring a phosphatidyl group from a second CDP-diacylglycerol to PG. It requires a divalent metal cation cofactor.

References:
PMID 3027100, PMID 3755721, PMID 3015943, PMID 1721057, PMID 16682971, PMID 16141072